P2_D9 (Mvgnu/glyclact): Murein Recycling
Organism: an organism or community that the file does not name
32 reactions and 14 genes.
The model file names no subsystems; reactions are grouped by the subsystem or pathway that their identifiers have in BiGG, VMH, KEGG or MetaCyc, so a group may be only a fragment of its pathway.

1. L-alanyl-gamma-L-glutamate peptidase (LALGP), EC 3.4.13.18
   L-alanine-L-glutamate + H2O -> L-Alanine + L-Glutamate  (cytosol)

2. Murein D,D-endopeptidase (murein3px4p) (periplasm) (MDDEP2pp)
   H2O + Two disacharide linked murein units, tripeptide crosslinked tetrapeptide (A2pm->D-ala) (middle of chain) -> Two linked disacharide tetrapeptide and tripeptide murein units (uncrosslinked, middle of chain)  (periplasm)
   Genes: EIOIGFPH_02588 or EIOIGFPH_04349 or EIOIGFPH_04432

3. Murein lytic transglycosylase (murein4p3p) (periplasm) (MLTGY2pp)
   Two linked disacharide tetrapeptide and tripeptide murein units (uncrosslinked, middle of chain) -> N-Acetyl-D-glucosamine(anhydrous)N-Acetylmuramyl-tripeptide + N-Acetyl-D-glucosamine(anhydrous)N-Acetylmuramyl-tetrapeptide  (periplasm)
   Genes: EIOIGFPH_03334

4. N-Acetyl-D-glucosamine(anhydrous)N-Acetylmuramyl-tripeptide amidase (periplasm) (AGM3PApp)
   N-Acetyl-D-glucosamine(anhydrous)N-Acetylmuramyl-tripeptide + H2O -> L-alanine-D-glutamate-meso-2,6-diaminoheptanedioate + N-Acetyl-D-glucosamine(anhydrous)N-Acetylmuramic acid  (periplasm)
   Genes: EIOIGFPH_01933

5. Tripeptide (LalaDgluMdap) transport via ABC system (periplasm) (3PEPTabcpp)
   L-alanine-D-glutamate-meso-2,6-diaminoheptanedioate [periplasm] + ATP [cytosol] + H2O [cytosol] -> L-alanine-D-glutamate-meso-2,6-diaminoheptanedioate [cytosol] + ADP [cytosol] + H+ [cytosol] + Phosphate [cytosol]
   Genes: EIOIGFPH_01970 or (EIOIGFPH_00591 and EIOIGFPH_04282) or (EIOIGFPH_02163 and EIOIGFPH_04282)

6. UDP-N-acetylmuramate:L-alanyl-gamma-D-glutamyl-meso-diaminopimelate ligase (UM3PL)
   L-alanine-D-glutamate-meso-2,6-diaminoheptanedioate + ATP + UDP-N-acetylmuramate -> ADP + H+ + Phosphate + UDP-N-acetylmuramoyl-L-alanyl-D-gamma-glutamyl-meso-2,6-diaminopimelate  (cytosol)

7. N-Acetyl-D-glucosamine(anhydrous)N-Acetylmuramyl-tetrapeptide amidase (periplasm) (AGM4PApp)
   N-Acetyl-D-glucosamine(anhydrous)N-Acetylmuramyl-tetrapeptide + H2O -> L-alanine-D-glutamate-meso-2,6-diaminoheptanedioate-D-alanine + N-Acetyl-D-glucosamine(anhydrous)N-Acetylmuramic acid  (periplasm)
   Genes: EIOIGFPH_01933

8. Tetrapeptide L,D-carboxypeptidase (periplasm) (4PCPpp)
   L-alanine-D-glutamate-meso-2,6-diaminoheptanedioate-D-alanine + H2O -> L-alanine-D-glutamate-meso-2,6-diaminoheptanedioate + D-Alanine  (periplasm)
   Genes: EIOIGFPH_04349

9. Tetrapeptide (LalaDgluMdapDala) transport via ABC system (periplasm) (4PEPTabcpp)
   L-alanine-D-glutamate-meso-2,6-diaminoheptanedioate-D-alanine [periplasm] + ATP [cytosol] + H2O [cytosol] -> L-alanine-D-glutamate-meso-2,6-diaminoheptanedioate-D-alanine [cytosol] + ADP [cytosol] + H+ [cytosol] + Phosphate [cytosol]
   Genes: EIOIGFPH_01970 or (EIOIGFPH_00591 and EIOIGFPH_04282) or (EIOIGFPH_02163 and EIOIGFPH_04282)

10. Tetrapeptide L,D-carboxypeptidase (4PCP)
   L-alanine-D-glutamate-meso-2,6-diaminoheptanedioate-D-alanine + H2O -> L-alanine-D-glutamate-meso-2,6-diaminoheptanedioate + D-Alanine  (cytosol)
   Genes: EIOIGFPH_04533

11. UDP-N-acetylmuramate:L-alanyl-gamma-D-glutamyl-meso-diaminopimelate-D-alanine ligase (UM4PL)
   L-alanine-D-glutamate-meso-2,6-diaminoheptanedioate-D-alanine + ATP + UDP-N-acetylmuramate -> ADP + H+ + Phosphate + UDP-N-acetylmuramoyl-L-alanyl-D-gamma-glutamyl-meso-2,6-diaminopimelate-D-alanine  (cytosol)

12. UDP-N-acetylmuramoyl-L-alanyl-D-gamma-glutamyl-meso-2,6-diaminopimelate-D-alanine L,D-carboxypeptidase (UM4PCP)
   H2O + UDP-N-acetylmuramoyl-L-alanyl-D-gamma-glutamyl-meso-2,6-diaminopimelate-D-alanine -> D-Alanine + UDP-N-acetylmuramoyl-L-alanyl-D-gamma-glutamyl-meso-2,6-diaminopimelate  (cytosol)
   Genes: EIOIGFPH_04533

13. N-Acetyl-D-glucosamine(anhydrous)N-Acetylmuramyl-tetrapeptide L,D-carboxypeptidase (periplasmic) (AGM4PCPpp)
   N-Acetyl-D-glucosamine(anhydrous)N-Acetylmuramyl-tetrapeptide + H2O -> D-Alanine + N-Acetyl-D-glucosamine(anhydrous)N-Acetylmuramyl-tripeptide  (periplasm)
   Genes: EIOIGFPH_04349

14. GlcNAc-anhMurNAc tetrapeptide transport in via proton symport (periplasm) (AGM4Pt2pp)
   N-Acetyl-D-glucosamine(anhydrous)N-Acetylmuramyl-tetrapeptide [periplasm] + H+ [periplasm] -> N-Acetyl-D-glucosamine(anhydrous)N-Acetylmuramyl-tetrapeptide [cytosol] + H+ [cytosol]

15. N-Acetyl-D-glucosamine(anhydrous)N-Acetylmuramyl-tetrapeptide amidase (AGM4PA)
   N-Acetyl-D-glucosamine(anhydrous)N-Acetylmuramyl-tetrapeptide + H2O -> L-alanine-D-glutamate-meso-2,6-diaminoheptanedioate-D-alanine + N-Acetyl-D-glucosamine(anhydrous)N-Acetylmuramic acid  (cytosol)
   Genes: EIOIGFPH_01933

16. N-Acetyl-D-glucosamine(anhydrous)N-Acetylmuramyl beta -1,4-N-acetylglucosaminidase (AGMH)
   N-Acetyl-D-glucosamine(anhydrous)N-Acetylmuramic acid + H2O -> N-Acetyl-D-glucosamine + 1,6-anhydrous-N-Acetylmuramate  (cytosol)

17. N-acetylglucosamine kinase (ACGAMK), EC 2.7.1.59
   N-Acetyl-D-glucosamine + ATP -> N-Acetyl-D-glucosamine 6-phosphate + ADP + H+  (cytosol)

18. 1,6-anhydrous-N-Acetylmuramate kinase (ANHMK)
   1,6-anhydrous-N-Acetylmuramate + ATP + H2O -> N-acetylmuramate 6-phosphate + ADP + H+  (cytosol)

19. N-Acetyl-D-glucosamine(anhydrous)N-Acetylmuramyl-tetrapeptide L,D-carboxypeptidase (AGM4PCP)
   N-Acetyl-D-glucosamine(anhydrous)N-Acetylmuramyl-tetrapeptide + H2O -> D-Alanine + N-Acetyl-D-glucosamine(anhydrous)N-Acetylmuramyl-tripeptide  (cytosol)
   Genes: EIOIGFPH_04533

20. N-Acetyl-D-glucosamine(anhydrous)N-Acetylmuramyl-tripeptide amidase (AGM3PA)
   N-Acetyl-D-glucosamine(anhydrous)N-Acetylmuramyl-tripeptide + H2O -> L-alanine-D-glutamate-meso-2,6-diaminoheptanedioate + N-Acetyl-D-glucosamine(anhydrous)N-Acetylmuramic acid  (cytosol)
   Genes: EIOIGFPH_01933

21. N-Acetyl-D-glucosamine(anhydrous)N-Acetylmuramyl-tetrapeptide beta -1,4-N-acetylglucosaminidase (AGM4PH)
   N-Acetyl-D-glucosamine(anhydrous)N-Acetylmuramyl-tetrapeptide + H2O -> N-Acetyl-D-glucosamine + 1,6-anhydrous-N-Acetylmuramyl-tetrapeptide  (cytosol)

22. Anhydrous-N-Acetylmuramyl-tetrapeptide amidase (AM4PA)
   1,6-anhydrous-N-Acetylmuramyl-tetrapeptide + H2O -> L-alanine-D-glutamate-meso-2,6-diaminoheptanedioate-D-alanine + 1,6-anhydrous-N-Acetylmuramate  (cytosol)
   Genes: EIOIGFPH_01933

23. Anhydrous-N-Acetylmuramyl-tetrapeptide L,D-carboxypeptidase (AM4PCP)
   1,6-anhydrous-N-Acetylmuramyl-tetrapeptide + H2O -> D-Alanine + 1,6-anhydrous-N-Acetylmuramyl-tripeptide  (cytosol)
   Genes: EIOIGFPH_04533

24. Anhydrous-N-Acetylmuramyl-tripeptide amidase (AM3PA)
   1,6-anhydrous-N-Acetylmuramyl-tripeptide + H2O -> L-alanine-D-glutamate-meso-2,6-diaminoheptanedioate + 1,6-anhydrous-N-Acetylmuramate  (cytosol)
   Genes: EIOIGFPH_01933

25. Murein D,D-endopeptidase (murein5px4p) (periplasm) (MDDEP3pp)
   H2O + Two disacharide linked murein units, pentapeptide crosslinked tetrapeptide (A2pm->D-ala) (middle of chain) -> Two linked disacharide pentapeptide and tetrapeptide murein units (uncrosslinked, middle of chain)  (periplasm)
   Genes: EIOIGFPH_02588 or EIOIGFPH_04349 or EIOIGFPH_04432

26. Murein D,D-endopeptidase (murein4px4px4p) (periplasm) (MDDEP4pp)
   H2O + Three disacharide linked murein units (tetrapeptide crosslinked tetrapeptide (A2pm->D-ala) & tetrapeptide corsslinked tetrapeptide (A2pm->D-ala)) (middle of chain) -> Three disacharide linked murein units (tetrapeptide crosslinked tetrapeptide (A2pm->D-ala), one uncrosslinked tetrapaptide) (middle of chain)  (periplasm)
   Genes: EIOIGFPH_02588 or EIOIGFPH_04349 or EIOIGFPH_04432

27. Murein lytic transglycosylase (murein4px4p4p) (periplasm) (MLTGY4pp)
   Three disacharide linked murein units (tetrapeptide crosslinked tetrapeptide (A2pm->D-ala), one uncrosslinked tetrapaptide) (middle of chain) -> N-Acetyl-D-glucosamine(anhydrous)N-Acetylmuramyl-tetrapeptide + Two disacharide linked murein units, tetrapeptide corsslinked tetrapeptide (A2pm->D-ala) (middle of chain)  (periplasm)
   Genes: EIOIGFPH_03334

28. Murein D,D-endopeptidase (murein4px4p) (periplasm) (MDDEP1pp)
   H2O + Two disacharide linked murein units, tetrapeptide corsslinked tetrapeptide (A2pm->D-ala) (middle of chain) -> Two linked disacharide tetrapeptide murein units (uncrosslinked, middle of chain)  (periplasm)
   Genes: EIOIGFPH_02588 or EIOIGFPH_04349 or EIOIGFPH_04432

29. Murein lytic transglycosylase (murein4p4p) (periplasm) (MLTGY1pp)
   Two linked disacharide tetrapeptide murein units (uncrosslinked, middle of chain) -> 2 N-Acetyl-D-glucosamine(anhydrous)N-Acetylmuramyl-tetrapeptide  (periplasm)
   Genes: EIOIGFPH_03334

30. Murein L,D-endopeptidase (murein3px3p) (periplasm) (MLDEP1pp)
   H2O + Two disacharide linked murein units, tripeptide crosslinked tripeptide (A2pm->A2pm) (middle of chain) -> Two linked disacharide tripeptide murein units (uncrosslinked, middle of chain)  (periplasm)
   Genes: EIOIGFPH_00448 or EIOIGFPH_01270 or EIOIGFPH_01271 or EIOIGFPH_01695 or EIOIGFPH_04432

31. Murein lytic transglycosylase (murein3p3p) (periplasm) (MLTGY3pp)
   Two linked disacharide tripeptide murein units (uncrosslinked, middle of chain) -> 2 N-Acetyl-D-glucosamine(anhydrous)N-Acetylmuramyl-tripeptide  (periplasm)
   Genes: EIOIGFPH_03334

32. Murein L,D-endopeptidase (murein5px3p) (periplasm) (MLDEP2pp)
   H2O + Two disacharide linked murein units, pentapeptide corsslinked tripeptide (A2pm->A2pm) (middle of chain) -> Two linked disacharide pentapeptide and tripeptide murein units (uncrosslinked, middle of chain)  (periplasm)
   Genes: EIOIGFPH_00448 or EIOIGFPH_01270 or EIOIGFPH_01271 or EIOIGFPH_01695 or EIOIGFPH_04432